One subsystem of AGORA2 Enterobacter cloacae subsp cloacae ATCC 13047, a genome-scale metabolic model of Enterobacter cloacae subsp cloacae ATCC 13047, version 2.01: 34 reactions and 49 genes.

reaction | equation | compartment | EC | gene rule | PMID
acyl-CoA dehydrogenase (Isobutiryl-CoA) | 2 isobutyryl-CoA(4-) + O2 => 2 2-Methylprop-2-enoyl-CoA + 2 H2O | cytosol | 1.3.8.1 | ECL_01053 | -
(2S)-alpha-Leucine 2,3-aminomutase | L-leucine <=> (3R)-beta-Leucine | cytosol | - | ECL_03615 or YP_003613593.1 | -
dihydroxy-acid dehydratase (2,3-dihydroxy-3-methylbutanoate) | (R)-2,3-Dihydroxy-3-methylbutanoate => 3-methyl-2-oxobutanoate + H2O | cytosol | 4.2.1.9 | 716541.4.5145.peg | -
3-methyl-2-oxobutanoate synthase | 3-Carboxy-3-hydroxy-4-methylpentanoate + CoA + H+ <=> 3-methyl-2-oxobutanoate + Acetyl-CoA + H2O | cytosol | 2.3.3.13, 4.1.3.12 | 716541.4.1134.peg or 716541.4.4175.peg | -
Valine Transaminase | 2-Oxoglutarate + L-valine <=> 3-methyl-2-oxobutanoate + L-glutamate | cytosol | 2.6.1.42, 2.6.1.6 | 716541.4.5146_18.peg | -
Valine-pyruvate aminotransferase, reversible | Pyruvate + L-valine <=> 3-methyl-2-oxobutanoate + L-alanine | cytosol | 2.6.1.66 | 716541.4.487.peg | -
Isoleucine Transaminase | 2-Oxoglutarate + L-isoleucine <=> 3-methyl-2-oxopentanoate + L-glutamate | cytosol | 2.6.1.42 | 716541.4.5146_18.peg | -
2-oxoisovalerate dehydrogenase (acylating; 3-methyl-2-oxopentanoate) | 3-methyl-2-oxopentanoate + CoA + NAD+ => 2-methylbutanoyl-CoA(4-) + CO2 + NADH | cytosol | 1.2.1.25 | - | -
(S)-2-methylbutanoyl-CoA:oxygen 2,3-oxidoreductase | 2 2-methylbutanoyl-CoA(4-) + O2 => 2 2-methylcrotonoyl-CoA(4-) + 2 H2O | cytosol | 1.3.8.1 | ECL_01053 | -
Leucine Transaminase | 2-Oxoglutarate + L-leucine <=> 4-methyl-2-oxopentanoate + L-glutamate | cytosol | 2.6.1.42, 2.6.1.6, 2.6.1.67 | 716541.4.5146_18.peg | -
2-oxoisovalerate dehydrogenase (acylating; 4-methyl-2-oxopentaoate) | 4-methyl-2-oxopentanoate + CoA + NAD+ <=> CO2 + Isovaleryl-CoA + NADH | cytosol | 1.2.1.25 | - | -
3 hydroxyisobutyrate dehydrogenase | 3-hydroxy-2-methylpropanoate + NAD+ => 2-methyl-3-oxopropanoate + H+ + NADH | cytosol | 1.1.1.31 | YP_003615574.1 or (ECL_03682 or ECL_04951) or YP_003615574.1 | -
methylmalonate-semialdehyde dehydrogenase | 2-methyl-3-oxopropanoate + CoA + NAD+ => CO2 + NADH + Propanoyl-CoA | cytosol | 1.2.1.27 | ECL_03809 or YP_003614292.1 | -
(2R,3S)-3-methylmalate:NAD+ oxidoreductase | D-erythro-3-Methylmalate + NAD+ => 2-Oxobutanoate + CO2 + NADH | cytosol | - | 716541.4.1133.peg | -
(S)-2-Aceto-2-hydroxybutanoate pyruvate-lyase (carboxylating) | 2-Oxobutanoate + Hydroxy ethyl Thiamin diphosphate <=> (S)-2-Aceto-2-hydroxybutanoate + Thiamine diphosphate | cytosol | 2.2.1.6 | 716541.4.1136_6.peg or 716541.4.1137_7.peg or 716541.4.332_6.peg or 716541.4.333_7.peg or 716541.4.5147_7.peg or 716541.4.5148_6.peg | -
(S)-2-Aceto-2-hydroxybutanoate isomerase | (S)-2-Aceto-2-hydroxybutanoate <=> (R)-3-Hydroxy-3-methyl-2-oxopentanoate | cytosol | 1.1.1.86, 5.4.99.3 | (YP_003615479.1 or ECL_05008) or (ECL_05008 or YP_003615479.1) | -
(R)-2,3-Dihydroxy-3-methylpentanoate:NADP+ oxidoreductase | (R)-2,3-Dihydroxy-3-methylpentanoate + NADP+ <=> (R)-3-Hydroxy-3-methyl-2-oxopentanoate + H+ + NADPH | cytosol | 1.1.1.86 | (ECL_05008 or YP_003615479.1) or (YP_003615479.1 or ECL_05008) | -
ketol-acid reductoisomerase (2-Acetolactate) | (S)-2-Aceto-2-hydroxybutanoate + H+ + NADPH <=> (R)-2,3-Dihydroxy-3-methylpentanoate + NADP+ | cytosol | 1.1.1.86 | 716541.4.5142.peg | -
Dihydroxy-acid dehydratase (2,3-dihydroxy-3-methylpentanoate) | (R)-2,3-Dihydroxy-3-methylpentanoate => 3-methyl-2-oxopentanoate + H2O | cytosol | 4.2.1.9 | 716541.4.5145.peg | -
pyruvatethiamin diphosphate acetaldehydetransferase | H+ + Pyruvate + Thiamine diphosphate => CO2 + Hydroxy ethyl Thiamin diphosphate | cytosol | 2.2.1.6 | ECL_03728 or ((ECL_00875 or ECL_00035 or ECL_05013 or YP_003611387.1) and (ECL_00034 or ECL_05014 or ECL_00874)) or ECL_03126 or (YP_003611425.1 or ECL_00913) or YP_003613611.1 or ECL_03728 | -
2-Acetolactate pyruvate-lyase (carboxylating) | (S)-2-Acetolactate + Thiamine diphosphate <=> Hydroxy ethyl Thiamin diphosphate + Pyruvate | cytosol | 2.2.1.6 | 716541.4.1136_6.peg or 716541.4.1137_7.peg or 716541.4.332_6.peg or 716541.4.333_7.peg or 716541.4.5147_7.peg or 716541.4.5148_6.peg | -
acetolactate synthase | H+ + 2 Pyruvate => (S)-2-Acetolactate + CO2 | cytosol | 2.2.1.6 | YP_003613611.1 | -
(S)-2-Acetolactate isomerase | (S)-2-Acetolactate <=> 2-Oxo-3-hydroxyisovalerate | cytosol | 5.4.99.3, 1.1.1.86 | 716541.4.5142.peg | -
ketol-acid reductoisomerase (2,3-dihydroxy-3-methylbutanoate) | (R)-2,3-Dihydroxy-3-methylbutanoate + NADP+ <=> 2-Oxo-3-hydroxyisovalerate + H+ + NADPH | cytosol | 1.1.1.86 | 716541.4.5142.peg | -
ketol-acid reductoisomerase (2,3-dihydroxy-3-methylbutanoate) | (R)-2,3-Dihydroxy-3-methylbutanoate + NADP+ <=> (S)-2-Acetolactate + H+ + NADPH | cytosol | 1.1.1.86 | 716541.4.5142.peg | -
Lipoamide synthase | S-Acetyldihydrolipoamide + Thiamine diphosphate => Hydroxy ethyl Thiamin diphosphate + lipoamide | cytosol | 1.2.4.1 | ECL_00913 or YP_003611425.1 | -
3-isopropylmalate dehydrogenase (EC 1.1.1.85) | 3-Carboxy-2-hydroxy-4-methylpentanoate + NAD+ <=> 3-Carboxy-4-methyl-2-oxopentanoate + H+ + NADH | cytosol | 1.1.1.85 | 716541.4.1133.peg | -
2-Oxo-4-methyl-3-carboxypentanoate decarboxylation | 3-Carboxy-4-methyl-2-oxopentanoate + H+ => 4-methyl-2-oxopentanoate + CO2 | cytosol | 1.1.1.85 | - | -
3-isopropylmalate dehydratase | 3-Carboxy-2-hydroxy-4-methylpentanoate <=> 2-Isopropylmaleate + H2O | cytosol | 4.2.1.33 | 716541.4.1131_16.peg or 716541.4.1132_15.peg or 716541.4.4122_16.peg or 716541.4.4123_15.peg | -
2-isopropylmalate hydratase | 2-Isopropylmaleate + H2O <=> 3-Carboxy-3-hydroxy-4-methylpentanoate | cytosol | 4.2.1.33 | 716541.4.1131_16.peg or 716541.4.1132_15.peg or 716541.4.4122_16.peg or 716541.4.4123_15.peg | -
2-Methylacetyl-CoA thiolase | 2-methylacetoacetyl-CoA(4-) + CoA => Acetyl-CoA + Propanoyl-CoA | cytosol | 2.3.1.16 | ECL_04952 or ECL_04179 or YP_003615423.1 or ECL_02144 or YP_003614166.1 or ECL_02404 or ECL_03683 | -
(2R,3S)-2-methylmalyl-CoA hydro-lyase (2-methylfumaryl-CoA-forming) | L-erythro-3-Methylmalyl-CoA <=> H2O + H+ + Mesaconyl-CoA | cytosol | - | ECL_03682 or ECL_04951 or YP_003612260.1 | -
methylmalonate-semialdehyde dehydrogenase (malonic semialdehyde) | CoA + 3-oxopropanoate + NAD+ => Acetyl-CoA + CO2 + NADH | cytosol | 1.2.1.27 | ECL_03809 or YP_003614292.1 | -
3-oxoacid CoA-transferase (Succinyl-CoA: acetoacetate) | Acetoacetate + Succinyl-CoA => Acetoacetyl-CoA + Succinate | cytosol | 2.8.3.5 | ECL_02403 or ECL_02402 | -

Genes: ECL_05008, YP_003615479.1, 716541.4.1134.peg, 716541.4.4175.peg, 716541.4.1136_6.peg, 716541.4.1137_7.peg, 716541.4.332_6.peg, 716541.4.333_7.peg, 716541.4.5147_7.peg, 716541.4.5148_6.peg, YP_003613611.1, ECL_03728, ECL_00875, ECL_00035, ECL_05013, YP_003611387.1, ECL_00034, ECL_05014, ECL_00874, ECL_03126, YP_003611425.1, ECL_00913, ECL_01053, 716541.4.5142.peg, ECL_03615, YP_003613593.1, 716541.4.5145.peg, YP_003615574.1, ECL_03682, ECL_04951, 716541.4.5146_18.peg, 716541.4.1133.peg, 716541.4.1131_16.peg, 716541.4.1132_15.peg, 716541.4.4122_16.peg, 716541.4.4123_15.peg, ECL_04952, ECL_04179, YP_003615423.1, ECL_02144, YP_003614166.1, ECL_02404, ECL_03683, YP_003612260.1, ECL_03809, YP_003614292.1, ECL_02403, ECL_02402, 716541.4.487.peg

Subsystem: Valine, leucine, and isoleucine metabolism